iMLTC806cdf (csbl/Jenior_CdifficileGENRE_2021): genome-scale metabolic model of an organism or community that the file does not name
File iMLTC806cdf.xml in the GitHub repository csbl/Jenior_CdifficileGENRE_2021.

The model has 1219 reactions, 1756 metabolites and 0 genes. Metabolites by compartment: cytosol 1521, boundary 118, extracellular 117.

Subsystems (reactions, genes):
- Reactions with no subsystem: 128, 0
- Secretion: 116, 0
- Pyrimidine metabolism: 76, 0
- Purine metabolism: 75, 0
- Exchange: 61, 0
- Vitamin B12 and protoheme metabolism: 42, 0
- ATP-driven transport: 39, 0
- secondary transporters: 38, 0
- Transport of unknown mechanism: 34, 0
- Alanine, aspartate and glutamate metabolism: 29, 0
- Cysteine and methionine metabolism: 28, 0
- Fructose and mannose metabolism: 26, 0
- Glycolysis / Gluconeogenesis: 26, 0
- Pyruvate metabolism: 26, 0
- Glycine, serine and threonine metabolism: 25, 0
- Butanoate metabolism: 21, 0
- Pentose phosphate pathway: 21, 0
- Pantothenate and CoA biosynthesis: 19, 0
- Phenylalanine, tyrosine and tryptophan biosynthesis: 19, 0
- Terpenoid backbone biosynthesis: 19, 0
- Nicotinate and nicotinamide metabolism: 18, 0
- PEP-dependent transporter: 18, 0
- Valine, leucine and isoleucine metabolism: 18, 0
- Arginine and proline metabolism: 16, 0
- One carbon pool by folate: 15, 0
- Starch and sucrose metabolism: 15, 0
- Thiamine metabolism: 15, 0
- Amino sugar and nucleotide sugar metabolism: 14, 0
- Galactose metabolism: 12, 0
- Glycerolipid metabolism: 12, 0
- Lysine biosynthesis: 12, 0
- Stickland reaction: 12, 0
- Folate biosynthesis: 11, 0
- Glyoxylate and dicarboxylate metabolism: 11, 0
- Histidine metabolism: 11, 0
- Riboflavin metabolism: 11, 0
- Citrate cycle (TCA cycle): 10, 0
- Glycerophospholipid metabolism: 10, 0
- Pentose and glucuronate interconversions: 10, 0
- Phosphonate and phosphate metabolism: 10, 0
- Ubiquinone and other terpenoid-quinone biosynthesis: 10, 0
- Biomass Equation: 8, 0
- Oxidoreduction of electron transfer metabolites: 8, 0
- Fatty acid degradation: 7, 0
- Sulfite metabolism: 7, 0
- Vitamin B6 metabolism: 7, 0
- Channel-type facilitator: 6, 0
- Leucine Fermentation: 6, 0
- Lysine degradation: 6, 0
- Nitrite metabolism: 6, 0
- Teichoic acid biosynthesis: 6, 0
- diffusion: 6, 0
- D-Arginine and D-ornithine metabolism: 5, 0
- ATP driven transport: 1, 0
- Stickland Reaction: 1, 0

Biomass reaction Biomass Reaction: 40 H2O + 40 ATP + 0.4 protein + 0.12 ribonucleic acid + 0.03 deoxyribonucleic acid + 0.07 lipid + 0.24 Cell Wall + 0.14 Solute Pools => 40 phosphate + 40 ADP + Biomass